Metabolic pathways - Labrenzia sp. PHM005 (part 5 of 9)
KEGG pathway labp01100
Organism: Labrenzia sp. PHM005 (Prokaryotes > Bacteria > Alphaproteobacteria > Labrenzia)
Genes are placed on KEGG's reference pathway by orthology. The organism may not use every step.

[Phenylacetate degradation, phenylaxetate => acetyl-CoA/succinyl-CoA (module M00878, partly present)]
6. 3-Oxo-5,6-dehydrosuberyl-CoA <=> 5-Carboxy-2-pentenoyl-CoA. 3-Oxo-5,6-dehydrosuberyl-CoA + CoA <=> 5-Carboxy-2-pentenoyl-CoA + Acetyl-CoA (R09839, EC 2.3.1.223). Catalysed by 2-(1,2-epoxy-1,2-dihydrophenyl)acetyl-CoA isomerase: FJ695_03495, paaB, FJ695_18700, FJ695_21850, FJ695_24975, FJ695_25010.
7. 5-Carboxy-2-pentenoyl-CoA <=> (3S)-3-Hydroxyadipyl-CoA. 5-Carboxy-2-pentenoyl-CoA + H2O <=> (3S)-3-Hydroxyadipyl-CoA (R06942, EC 4.2.1.17). Catalysed by enoyl-CoA hydratase: FJ695_02305; 3-hydroxyacyl-CoA dehydrogenase / enoyl-CoA hydratase / 3-hydroxybutyryl-CoA epimerase: FJ695_24745.
8. (3S)-3-Hydroxyadipyl-CoA <=> 3-Oxoadipyl-CoA. (3S)-3-Hydroxyadipyl-CoA + NAD+ <=> 3-Oxoadipyl-CoA + NADH + H+ (R06941, EC 1.1.1.157, 1.1.1.35). Catalysed by 3-hydroxybutyryl-CoA dehydrogenase: FJ695_05095, FJ695_18650; 3-hydroxyacyl-CoA dehydrogenase / enoyl-CoA hydratase / 3-hydroxybutyryl-CoA epimerase: FJ695_24745.
9. 3-Oxoadipyl-CoA <=> Succinyl-CoA. Reaction R00829. No gene is listed for this step.

[Formaldehyde assimilation, serine pathway (module M00346, partly present)]
1. Glycine <=> L-Serine. Reaction R00945 (FJ695_10455, FJ695_19370, FJ695_21365), as in step 1 of module M00140.
2. L-Serine <=> Hydroxypyruvate. L-Serine + Glyoxylate <=> Hydroxypyruvate + Glycine (R00588, EC 2.6.1.45). Catalysed by alanine-glyoxylate transaminase / serine-glyoxylate transaminase / serine-pyruvate transaminase: FJ695_02630, FJ695_09270.
3. Hydroxypyruvate <=> D-Glycerate. D-Glycerate + NAD+ <=> Hydroxypyruvate + NADH + H+ (R01388, EC 1.1.1.26, 1.1.1.81). Catalysed by glyoxylate reductase: FJ695_04075; glyoxylate/hydroxypyruvate reductase: FJ695_08100.
4. D-Glycerate <=> 2-Phospho-D-glycerate. D-Glycerate + ATP <=> 2-Phospho-D-glycerate + ADP (R08572, EC 2.7.1.165). Catalysed by glycerate 2-kinase: FJ695_08450.
5. 2-Phospho-D-glycerate <=> Phosphoenolpyruvate. Reaction R00658 (FJ695_18320), as in step 9 of module M00001.
6. Phosphoenolpyruvate <=> Oxaloacetate. Reaction R00345. No gene is listed for this step.
7. Oxaloacetate <=> (S)-Malate. Reaction R00342 (mdh), as in step 10 of module M00009.
8. (S)-Malate <=> L-Malyl-CoA. Reaction R01256. No gene is listed for this step.
9. L-Malyl-CoA <=> Glyoxylate. Reaction R00473 (FJ695_18280), as in step 10 of module M00373.
10. Glyoxylate <=> Glycine. Reaction R00588 (FJ695_02630, FJ695_09270), as in step 2 of module M00346.

[De novo pyrimidine biosynthesis, glutamine (+ PRPP) => UMP (module M00051, partly present)]
1. L-Glutamine <=> Carbamoyl phosphate. 2 ATP + L-Glutamine + HCO3- + H2O <=> 2 ADP + Orthophosphate + L-Glutamate + Carbamoyl phosphate (R00575, EC 6.3.5.5). Catalysed by carbamoyl-phosphate synthase large subunit: carB (FJ695_12040); carbamoyl-phosphate synthase small subunit: carA (FJ695_12065).
2. Carbamoyl phosphate <=> N-Carbamoyl-L-aspartate. Carbamoyl phosphate + L-Aspartate <=> Orthophosphate + N-Carbamoyl-L-aspartate (R01397, EC 2.1.3.2). Catalysed by aspartate carbamoyltransferase catalytic subunit: FJ695_20150.
3. N-Carbamoyl-L-aspartate <=> (S)-Dihydroorotate. (S)-Dihydroorotate + H2O <=> N-Carbamoyl-L-aspartate (R01993, EC 3.5.2.3). Catalysed by dihydroorotase: FJ695_20155, FJ695_25920.
4. (S)-Dihydroorotate <=> Orotate. (S)-Dihydroorotate + Quinone <=> Orotate + Hydroquinone (R01868, EC 1.3.5.2). Catalysed by dihydroorotate dehydrogenase: FJ695_24775.
5. Orotate + 5-Phospho-alpha-D-ribose 1-diphosphate <=> Orotidine 5'-phosphate. Orotidine 5'-phosphate + Diphosphate <=> Orotate + 5-Phospho-alpha-D-ribose 1-diphosphate (R01870, EC 2.4.2.10). Catalysed by orotate phosphoribosyltransferase: FJ695_21465.
6. Orotidine 5'-phosphate <=> UMP. Orotidine 5'-phosphate <=> UMP + CO2 (R00965, EC 4.1.1.23). Catalysed by orotidine-5'-phosphate decarboxylase: pyrF (FJ695_03935).

[Pyrimidine deoxyribonucleotide biosynthesis, UDP => dTTP (module M00938, partly present)]
1. UDP <=> dUDP. Reaction R02018 (FJ695_15765), as in step 7 of module M00053.
2. dUDP <=> dUTP. Reaction R02331 (FJ695_20375), as in step 8 of module M00053.
3. dUTP <=> dUMP. dUTP + H2O <=> dUMP + Diphosphate (R02100, EC 3.6.1.23). Catalysed by dUTP diphosphatase: FJ695_04615.
4. dUMP <=> dTMP. dUMP + 5,10-Methylenetetrahydrofolate <=> Dihydrofolate + dTMP (R02101, EC 2.1.1.45). Catalysed by thymidylate synthase: FJ695_13820.
5. dTMP <=> dTDP. ATP + dTMP <=> ADP + dTDP (R02094, EC 2.7.4.9). Catalysed by dTMP kinase: FJ695_17980.
6. dTDP <=> dTTP. ATP + dTDP <=> ADP + dTTP (R02093, EC 2.7.4.6). Catalysed by nucleoside-diphosphate kinase: FJ695_20375.

[NAD biosynthesis, tryptophan => quinolinate => NAD (module M00912, partly present)]
1. L-Tryptophan <=> L-Formylkynurenine. L-Tryptophan + Oxygen <=> L-Formylkynurenine (R00678, EC 1.13.11.11). Catalysed by tryptophan 2,3-dioxygenase: kynA (FJ695_08500).
2. L-Formylkynurenine <=> L-Kynurenine. L-Formylkynurenine + H2O <=> Formate + L-Kynurenine (R01959, EC 3.5.1.9). Catalysed by arylformamidase: FJ695_16875.
3. L-Kynurenine <=> 3-Hydroxy-L-kynurenine. Reaction R01960. No gene is listed for this step.
4. 3-Hydroxy-L-kynurenine <=> 3-Hydroxyanthranilate. 3-Hydroxy-L-kynurenine + H2O <=> 3-Hydroxyanthranilate + L-Alanine (R02668, EC 3.7.1.3). Catalysed by kynureninase: kynU (FJ695_27455).
5. 3-Hydroxyanthranilate <=> 2-Amino-3-carboxymuconate semialdehyde. Reaction R02665. No gene is listed for this step.
6. 2-Amino-3-carboxymuconate semialdehyde <=> Quinolinate. Quinolinate + H2O <=> 2-Amino-3-carboxymuconate semialdehyde (R04293). Non-enzymatic.
7. Quinolinate <=> Nicotinate D-ribonucleotide. Reaction R03348 (FJ695_25970), as in step 3 of module M00115.
8. Nicotinate D-ribonucleotide <=> Deamino-NAD+. Reaction R03005 (FJ695_01210), as in step 4 of module M00115.
9. Deamino-NAD+ <=> NAD+. Reaction R00189 (FJ695_20760), as in step 5 of module M00115.

[Ubiquinone biosynthesis, O2-independent, prokaryotes, chorismate (+ polyprenyl-PP) => ubiquinol (module M00989, partly present)]
1. Chorismate <=> 4-Hydroxybenzoate. Reaction R01302. No gene is listed for this step.
2. 4-Hydroxybenzoate + all-trans-Polyprenyl diphosphate <=> 4-Hydroxy-3-polyprenylbenzoate. all-trans-Polyprenyl diphosphate + 4-Hydroxybenzoate <=> 4-Hydroxy-3-polyprenylbenzoate + Diphosphate (R05000, EC 2.5.1.39). Catalysed by 4-hydroxybenzoate polyprenyltransferase: FJ695_26615.
3. 4-Hydroxy-3-polyprenylbenzoate <=> 2-Polyprenylphenol. Reaction R04985. No gene is listed for this step.
4. 2-Polyprenylphenol <=> 2-Polyprenyl-6-hydroxyphenol. 2-Polyprenylphenol + Prephenate + Acceptor <=> 2-Polyprenyl-6-hydroxyphenol + Phenylpyruvate + CO2 + Reduced acceptor (R13439, EC 1.97.1.15). Catalysed by 2-(all-trans-polyprenyl)phenol 6-hydroxylase (prephenate) UbiU: FJ695_12110; 2-(all-trans-polyprenyl)phenol 6-hydroxylase (prephenate) UbiV: FJ695_12115.
5. 2-Polyprenyl-6-hydroxyphenol <=> 2-Polyprenyl-6-methoxyphenol. 2-Polyprenyl-6-hydroxyphenol + S-Adenosyl-L-methionine <=> 2-Polyprenyl-6-methoxyphenol + S-Adenosyl-L-homocysteine (R08769, EC 2.1.1.222). Catalysed by 2-polyprenyl-6-hydroxyphenyl methylase / 3-demethylubiquinone-9 3-methyltransferase: ubiG (FJ695_06975).
6. 2-Polyprenyl-6-methoxyphenol <=> 2-Methoxy-6-all-trans-polyprenyl-1,4-benzoquinol. 2-Polyprenyl-6-methoxyphenol + Prephenate + Acceptor <=> 2-Methoxy-6-all-trans-polyprenyl-1,4-benzoquinol + Phenylpyruvate + CO2 + Reduced acceptor (R13440, EC 1.97.1.15). Catalysed by 2-(all-trans-polyprenyl)phenol 6-hydroxylase (prephenate) UbiU: FJ695_12110; 2-(all-trans-polyprenyl)phenol 6-hydroxylase (prephenate) UbiV: FJ695_12115.
7. 2-Methoxy-6-all-trans-polyprenyl-1,4-benzoquinol <=> 5-Methoxy-2-methyl-3-(all-trans-polyprenyl)benzene-1,4-diol. S-Adenosyl-L-methionine + 2-Methoxy-6-all-trans-polyprenyl-1,4-benzoquinol <=> S-Adenosyl-L-homocysteine + 5-Methoxy-2-methyl-3-(all-trans-polyprenyl)benzene-1,4-diol (R09737, EC 2.1.1.201). Catalysed by demethylmenaquinone methyltransferase / 2-methoxy-6-polyprenyl-1,4-benzoquinol methylase: ubiE (FJ695_02295).
8. 5-Methoxy-2-methyl-3-(all-trans-polyprenyl)benzene-1,4-diol <=> 3-Demethylubiquinol. 5-Methoxy-2-methyl-3-(all-trans-polyprenyl)benzene-1,4-diol + Prephenate + Acceptor <=> 3-Demethylubiquinol + Phenylpyruvate + CO2 + Reduced acceptor (R13441, EC 1.97.1.15). Catalysed by 2-(all-trans-polyprenyl)phenol 6-hydroxylase (prephenate) UbiU: FJ695_12110; 2-(all-trans-polyprenyl)phenol 6-hydroxylase (prephenate) UbiV: FJ695_12115.
9. 3-Demethylubiquinol <=> Ubiquinol. S-Adenosyl-L-methionine + 3-Demethylubiquinol <=> S-Adenosyl-L-homocysteine + Ubiquinol (R12657, EC 2.1.1.64). Catalysed by 2-polyprenyl-6-hydroxyphenyl methylase / 3-demethylubiquinone-9 3-methyltransferase: ubiG.

[Pyridoxal phosphate biosynthesis, erythrose-4P => pyridoxal-P (module M00124, partly present)]
1. D-Erythrose 4-phosphate <=> 4-Phospho-D-erythronate. Reaction R01825. No gene is listed for this step.
2. 4-Phospho-D-erythronate <=> 2-Oxo-3-hydroxy-4-phosphobutanoate. Reaction R04210. No gene is listed for this step.
3. 2-Oxo-3-hydroxy-4-phosphobutanoate <=> O-Phospho-4-hydroxy-L-threonine. O-Phospho-4-hydroxy-L-threonine + 2-Oxoglutarate <=> 2-Oxo-3-hydroxy-4-phosphobutanoate + L-Glutamate (R05085, EC 2.6.1.52). Catalysed by phosphoserine aminotransferase: FJ695_07700.
4. O-Phospho-4-hydroxy-L-threonine <=> 2-Amino-3-oxo-4-phosphonooxybutyrate. O-Phospho-4-hydroxy-L-threonine + NAD+ <=> 2-Amino-3-oxo-4-phosphonooxybutyrate + NADH + H+ (R05681, EC 1.1.1.262). Catalysed by 4-hydroxythreonine-4-phosphate dehydrogenase: pdxA (FJ695_20445).
5. 2-Amino-3-oxo-4-phosphonooxybutyrate <=> 3-Amino-2-oxopropyl phosphate. 2-Amino-3-oxo-4-phosphonooxybutyrate <=> 3-Amino-2-oxopropyl phosphate + CO2 (R07406, EC 1.1.1.262). Catalysed by 4-hydroxythreonine-4-phosphate dehydrogenase: pdxA.
6. 3-Amino-2-oxopropyl phosphate <=> Pyridoxine phosphate. 3-Amino-2-oxopropyl phosphate + 1-Deoxy-D-xylulose 5-phosphate <=> Pyridoxine phosphate + Orthophosphate + 2 H2O (R05838, EC 2.6.99.2). Catalysed by pyridoxine 5-phosphate synthase: FJ695_12825.
7. Pyridoxine phosphate <=> Pyridoxal phosphate. Pyridoxine phosphate + Oxygen <=> Hydrogen peroxide + Pyridoxal phosphate (R00278, EC 1.4.3.5). Catalysed by pyridoxamine 5'-phosphate oxidase: pdxH (FJ695_25555).

[Betaine degradation, bacteria, betaine => pyruvate (module M00975, partly present)]
1. Betaine <=> N,N-Dimethylglycine. Reaction R13016. No gene is listed for this step.
2. N,N-Dimethylglycine <=> Sarcosine. N,N-Dimethylglycine + Tetrahydrofolate + Electron-transferring flavoprotein <=> Sarcosine + 5,10-Methylenetetrahydrofolate + Reduced electron-transferring flavoprotein (R01565, EC 1.5.8.4). Catalysed by dimethylglycine dehydrogenase: FJ695_07950, FJ695_09645, FJ695_25365.
3. Sarcosine <=> Glycine. Sarcosine + H2O + Oxygen <=> Glycine + Formaldehyde + Hydrogen peroxide (R00610, EC 1.5.3.1). Catalysed by sarcosine oxidase, subunit alpha: FJ695_19240; sarcosine oxidase, subunit beta: FJ695_19230; sarcosine oxidase, subunit delta: FJ695_19235; sarcosine oxidase, subunit gamma: FJ695_19245. Alternatively: Sarcosine + Tetrahydrofolate + Oxygen <=> Glycine + 5,10-Methylenetetrahydrofolate + Hydrogen peroxide (R12967, EC 1.5.3.24). Catalysed by sarcosine oxidase, subunit alpha: FJ695_19240; sarcosine oxidase, subunit beta: FJ695_19230; sarcosine oxidase, subunit delta: FJ695_19235; sarcosine oxidase, subunit gamma: FJ695_19245.
4. Glycine <=> L-Serine. Reaction R00945 (FJ695_10455, FJ695_19370, FJ695_21365), as in step 1 of module M00140.
5. L-Serine <=> Pyruvate. L-Serine <=> Pyruvate + Ammonia (R00220, EC 4.3.1.17, 4.3.1.19). Catalysed by L-serine dehydratase: FJ695_10420, FJ695_27460; threonine dehydratase: eutB (FJ695_10270), FJ695_13290, ilvA (FJ695_27000).

[Thiamine biosynthesis, prokaryotes, AIR (+ DXP/glycine) => TMP/TPP (module M00895, partly present)]
1. Sulfur-carrier protein <=> Adenylyl-[sulfur-carrier protein]. Reaction R07459. No gene is listed for this step.
2. Adenylyl-[sulfur-carrier protein] <=> Thiocarboxy-[sulfur-carrier protein]. Reaction R07461. No gene is listed for this step.
3. New starting compound: Glycine <=> Iminoglycine. Glycine + Oxygen <=> Iminoglycine + Hydrogen peroxide (R07463, EC 1.4.3.19). Catalysed by glycine oxidase: thiO (FJ695_19925).
4. 1-Deoxy-D-xylulose 5-phosphate + Iminoglycine + Thiocarboxy-[sulfur-carrier protein] <=> 2-[(2R,5Z)-2-Carboxy-4-methylthiazol-5(2H)-ylidene]ethyl phosphate. 1-Deoxy-D-xylulose 5-phosphate + Iminoglycine + Thiocarboxy-[sulfur-carrier protein] <=> 2-[(2R,5Z)-2-Carboxy-4-methylthiazol-5(2H)-ylidene]ethyl phosphate + Sulfur-carrier protein + 2 H2O (R10247, EC 2.8.1.10). Catalysed by thiazole synthase: FJ695_19915.
5. 2-[(2R,5Z)-2-Carboxy-4-methylthiazol-5(2H)-ylidene]ethyl phosphate <=> 2-(2-Carboxy-4-methylthiazol-5-yl)ethyl phosphate. Reaction R09977. No gene is listed for this step.
6. New starting compound: Aminoimidazole ribotide <=> 4-Amino-2-methyl-5-(phosphooxymethyl)pyrimidine. Reaction R03472. No gene is listed for this step.
7. 4-Amino-2-methyl-5-(phosphooxymethyl)pyrimidine <=> 4-Amino-5-hydroxymethyl-2-methylpyrimidine diphosphate. Reaction R04509 (thiD), as in step 3 of module M00899.
8. 4-Amino-5-hydroxymethyl-2-methylpyrimidine diphosphate + 2-(2-Carboxy-4-methylthiazol-5-yl)ethyl phosphate <=> Thiamin monophosphate. 4-Amino-5-hydroxymethyl-2-methylpyrimidine diphosphate + 2-(2-Carboxy-4-methylthiazol-5-yl)ethyl phosphate <=> Thiamin monophosphate + Diphosphate + CO2 (R10712, EC 2.5.1.3). Catalysed by thiamine-phosphate pyrophosphorylase: FJ695_07540, FJ695_19910.
9. Thiamin monophosphate <=> Thiamin diphosphate. ATP + Thiamin monophosphate <=> ADP + Thiamin diphosphate (R00617, EC 2.7.4.16). Catalysed by thiamine-monophosphate kinase: thiL (FJ695_21335).

[Tyrosine degradation, tyrosine => homogentisate (module M00044, partly present)]
1. L-Tyrosine <=> 3-(4-Hydroxyphenyl)pyruvate. L-Tyrosine + 2-Oxoglutarate <=> 3-(4-Hydroxyphenyl)pyruvate + L-Glutamate (R00734, EC 2.6.1.1, 2.6.1.9). Catalysed by aspartate aminotransferase: FJ695_11960; histidinol-phosphate aminotransferase: FJ695_04340, FJ695_17825.
2. 3-(4-Hydroxyphenyl)pyruvate <=> Homogentisate. 3-(4-Hydroxyphenyl)pyruvate + Oxygen <=> Homogentisate + CO2 (R02521, EC 1.13.11.27). Catalysed by 4-hydroxyphenylpyruvate dioxygenase: hppD (FJ695_04675).
3. Homogentisate <=> 4-Maleylacetoacetate. Homogentisate + Oxygen <=> 4-Maleylacetoacetate (R02519, EC 1.13.11.5). Catalysed by homogentisate 1,2-dioxygenase: FJ695_23350.
4. 4-Maleylacetoacetate <=> 4-Fumarylacetoacetate. Reaction R03181. No gene is listed for this step.
5. 4-Fumarylacetoacetate <=> Acetoacetate + Fumarate. Acetoacetate + Fumarate <=> 4-Fumarylacetoacetate + H2O (R01364, EC 3.7.1.2). Catalysed by fumarylacetoacetate (FAA) hydrolase: FJ695_23340.

[Pantothenate biosynthesis, valine/L-aspartate => pantothenate (module M00119, partly present)]
1. L-Valine <=> 3-Methyl-2-oxobutanoic acid. Reaction R01214 (FJ695_06425, FJ695_11705, FJ695_14295), as in step 5 of module M00019.
2. 3-Methyl-2-oxobutanoic acid <=> 2-Dehydropantoate. 5,10-Methylenetetrahydrofolate + 3-Methyl-2-oxobutanoic acid + H2O <=> Tetrahydrofolate + 2-Dehydropantoate (R01226, EC 2.1.2.11). Catalysed by 3-methyl-2-oxobutanoate hydroxymethyltransferase: panB (FJ695_01300).
3. 2-Dehydropantoate <=> (R)-Pantoate. Reaction R02472. No gene is listed for this step.
4. New starting compound: L-Aspartate <=> beta-Alanine. L-Aspartate <=> beta-Alanine + CO2 (R00489, EC 4.1.1.15). Catalysed by glutamate decarboxylase: FJ695_01825.
5. (R)-Pantoate + beta-Alanine <=> Pantothenate. ATP + (R)-Pantoate + beta-Alanine <=> AMP + Diphosphate + Pantothenate (R02473, EC 6.3.2.1). Catalysed by pantoate--beta-alanine ligase: FJ695_01305.

[Assimilatory sulfate reduction, sulfate => H2S (module M00176, partly present)]
1. Sulfate <=> Adenylyl sulfate. ATP + Sulfate <=> Diphosphate + Adenylyl sulfate (R00529, EC 2.7.7.4). Catalysed by bifunctional enzyme CysN/CysC: cysN (FJ695_22855); sulfate adenylyltransferase subunit 2: cysD (FJ695_22860).
2. Adenylyl sulfate <=> 3'-Phosphoadenylyl sulfate. ATP + Adenylyl sulfate <=> ADP + 3'-Phosphoadenylyl sulfate (R00509, EC 2.7.1.25). Catalysed by bifunctional enzyme CysN/CysC: cysN.
3. 3'-Phosphoadenylyl sulfate <=> Sulfite. Thioredoxin + 3'-Phosphoadenylyl sulfate <=> Thioredoxin disulfide + Sulfite + Adenosine 3',5'-bisphosphate (R02021, EC 1.8.4.8). Catalysed by phosphoadenosine phosphosulfate reductase: FJ695_27285.
4. Sulfite <=> Hydrogen sulfide. Hydrogen sulfide + 3 NADP+ + 3 H2O <=> Sulfite + 3 NADPH + 3 H+ (R00858, EC 1.8.1.2). Catalysed by sulfite reductase (NADPH) hemoprotein beta-component: FJ695_27290.

[Galacturonate degradation, bacteria, galacturonate => pyruvate + glyceraldehyde-3P (module M00631, partly present)]
1. D-Galacturonate <=> D-Tagaturonate (R01983, EC 5.3.1.12). Catalysed by glucuronate isomerase: uxaC.
2. D-Tagaturonate <=> D-Altronate. Reaction R02555. No gene is listed for this step.
3. D-Altronate <=> 2-Dehydro-3-deoxy-D-gluconate. D-Altronate <=> 2-Dehydro-3-deoxy-D-gluconate + H2O (R01540, EC 4.2.1.7). Catalysed by altronate dehydratase large subunit: FJ695_23250.
4. 2-Dehydro-3-deoxy-D-gluconate <=> 2-Dehydro-3-deoxy-6-phospho-D-gluconate. Reaction R01541 (FJ695_08230, FJ695_09425), as in step 4 of module M00061.
5. 2-Dehydro-3-deoxy-6-phospho-D-gluconate <=> Pyruvate + D-Glyceraldehyde 3-phosphate. Reaction R05605 (eda), as in step 5 of module M00061.

[Hydroxyproline degradation, trans-4-hydroxy-L-proline => 2-oxoglutarate (module M00948, partly present)]
1. Hydroxyproline <=> cis-4-Hydroxy-D-proline (R03296, EC 5.1.1.8). Catalysed by 4-hydroxyproline epimerase: FJ695_09480.
2. cis-4-Hydroxy-D-proline <=> 1-Pyrroline-4-hydroxy-2-carboxylate. cis-4-Hydroxy-D-proline + Acceptor <=> 1-Pyrroline-4-hydroxy-2-carboxylate + Reduced acceptor (R11428, EC 1.5.99.-). Catalysed by D-hydroxyproline dehydrogenase subunit gamma: FJ695_09245.
3. 1-Pyrroline-4-hydroxy-2-carboxylate <=> 2,5-Dioxopentanoate. 1-Pyrroline-4-hydroxy-2-carboxylate + H2O <=> 2,5-Dioxopentanoate + Ammonia (R02280, EC 3.5.4.22). Catalysed by 1-pyrroline-4-hydroxy-2-carboxylate deaminase: FJ695_09485.
4. 2,5-Dioxopentanoate <=> 2-Oxoglutarate. 2,5-Dioxopentanoate + NADP+ + H2O <=> 2-Oxoglutarate + NADPH + H+ (R00264, EC 1.2.1.26, 1.2.1.3). Catalysed by aldehyde dehydrogenase (NAD+): FJ695_03235, FJ695_08850, FJ695_16860, FJ695_25380, FJ695_25625; 2,5-dioxopentanoate dehydrogenase: FJ695_10565, FJ695_15975, FJ695_16465.

[Phenylalanine biosynthesis, chorismate => phenylpyruvate => phenylalanine (module M00024, partly present)]
1. Chorismate <=> Prephenate (R01715, EC 5.4.99.5). Catalysed by chorismate mutase: FJ695_05340; chorismate mutase / prephenate dehydratase: FJ695_04345.
2. Prephenate <=> Phenylpyruvate. Prephenate <=> Phenylpyruvate + H2O + CO2 (R01373, EC 4.2.1.51). Catalysed by prephenate dehydratase: FJ695_02065; chorismate mutase / prephenate dehydratase: FJ695_04345.
3. Phenylpyruvate <=> L-Phenylalanine. L-Phenylalanine + 2-Oxoglutarate <=> Phenylpyruvate + L-Glutamate (R00694, EC 2.6.1.1, 2.6.1.9). Catalysed by aspartate aminotransferase: FJ695_11960; histidinol-phosphate aminotransferase: FJ695_04340, FJ695_17825.

[CMP-KDO biosynthesis, ribulose-5P => CMP-KDO (module M00063, partly present)]
1. D-Ribulose 5-phosphate <=> D-Arabinose 5-phosphate. D-Arabinose 5-phosphate <=> D-Ribulose 5-phosphate (R01530, EC 5.3.1.13). Catalysed by arabinose-5-phosphate isomerase: FJ695_07250.
2. D-Arabinose 5-phosphate <=> 3-Deoxy-D-manno-octulosonate 8-phosphate. 3-Deoxy-D-manno-octulosonate 8-phosphate + Orthophosphate <=> Phosphoenolpyruvate + D-Arabinose 5-phosphate + H2O (R03254, EC 2.5.1.55). Catalysed by 2-dehydro-3-deoxyphosphooctonate aldolase (KDO 8-P synthase): FJ695_18325.
3. 3-Deoxy-D-manno-octulosonate 8-phosphate <=> 3-Deoxy-D-manno-octulosonate. Reaction R03350. No gene is listed for this step.
4. 3-Deoxy-D-manno-octulosonate <=> CMP-3-deoxy-D-manno-octulosonate. CTP + 3-Deoxy-D-manno-octulosonate <=> Diphosphate + CMP-3-deoxy-D-manno-octulosonate (R03351, EC 2.7.7.38). Catalysed by 3-deoxy-manno-octulosonate cytidylyltransferase (CMP-KDO synthetase): FJ695_02060.

[Isoleucine biosynthesis, pyruvate => 2-oxobutanoate (module M00535, partly present)]
1. Pyruvate <=> (R)-2-Methylmalate. Reaction R07399. No gene is listed for this step.
2. (R)-2-Methylmalate <=> 2-Methylmaleate. (R)-2-Methylmalate <=> 2-Methylmaleate + H2O (R03896, EC 4.2.1.35). Catalysed by 3-isopropylmalate/(R)-2-methylmalate dehydratase large subunit: leuC; 3-isopropylmalate/(R)-2-methylmalate dehydratase small subunit: leuD.
3. 2-Methylmaleate <=> D-erythro-3-Methylmalate. 2-Methylmaleate + H2O <=> D-erythro-3-Methylmalate (R03898, EC 4.2.1.35). Catalysed by 3-isopropylmalate/(R)-2-methylmalate dehydratase large subunit: leuC; 3-isopropylmalate/(R)-2-methylmalate dehydratase small subunit: leuD.
4. D-erythro-3-Methylmalate <=> 2-Oxobutanoate. 2-Oxobutanoate + CO2 + NADH + H+ <=> D-erythro-3-Methylmalate + NAD+ (R00994, EC 1.1.1.85). Catalysed by 3-isopropylmalate dehydrogenase: leuB, FJ695_09680.

[Dimethylsulfoniopropionate (DMSP) degradation, demethylation pathway, DMSP => methanethiol (module M00990, partly present)]
1. S,S-Dimethyl-beta-propiothetin <=> 3-(Methylthio)propanoate. S,S-Dimethyl-beta-propiothetin + Tetrahydrofolate <=> 3-(Methylthio)propanoate + 5-Methyltetrahydrofolate (R10333, EC 2.1.1.269). Catalysed by dimethylsulfoniopropionate demethylase: FJ695_04260.
2. 3-(Methylthio)propanoate <=> 3-(Methylthio)propanoyl-CoA. ATP + 3-(Methylthio)propanoate + CoA <=> AMP + Diphosphate + 3-(Methylthio)propanoyl-CoA (R10820, EC 6.2.1.44). Catalysed by 3-(methylthio)propionyl---CoA ligase: FJ695_02595, FJ695_04255, FJ695_07460.
3. 3-(Methylthio)propanoyl-CoA <=> 3-(Methylthio)acryloyl-CoA. 3-(Methylthio)propanoyl-CoA + Acceptor <=> 3-(Methylthio)acryloyl-CoA + Reduced acceptor (R11130, EC 1.3.99.41). Catalysed by 3-(methylsulfanyl)propanoyl-CoA dehydrogenase: FJ695_24730, FJ695_25675.
4. 3-(Methylthio)acryloyl-CoA <=> Methanethiol + Acetaldehyde. Reaction R10936. No gene is listed for this step.

[UDP-MurNAc biosynthesis, anhMurNAc => UDP-MurNAc (module M00996, partly present)]
1. 1,6-Anhydro-N-acetyl-beta-muramate <=> N-Acetylmuramic acid 6-phosphate. ATP + 1,6-Anhydro-N-acetyl-beta-muramate + H2O <=> ADP + N-Acetylmuramic acid 6-phosphate (R12755, EC 2.7.1.170). Catalysed by anhydro-N-acetylmuramic acid kinase: FJ695_27490.
2. N-Acetylmuramic acid 6-phosphate <=> N-Acetylmuramate. Reaction R11785. No gene is listed for this step.
3. N-Acetylmuramate <=> N-Acetylmuramic acid alpha-1-phosphate. N-Acetylmuramate + ATP <=> N-Acetylmuramic acid alpha-1-phosphate + ADP (R11024, EC 2.7.1.221). Catalysed by N-acetylmuramate 1-kinase: tsaE (FJ695_01545).
4. N-Acetylmuramic acid alpha-1-phosphate <=> UDP-N-acetylmuramate. N-Acetylmuramic acid alpha-1-phosphate + UTP <=> UDP-N-acetylmuramate + Diphosphate (R11025, EC 2.7.7.99). Catalysed by N-acetyl-alpha-D-muramate 1-phosphate uridylyltransferase: FJ695_01540.

[C10-C20 isoprenoid biosynthesis, bacteria (module M00364, partly present)]
1. Dimethylallyl diphosphate + Isopentenyl diphosphate <=> Geranyl diphosphate. Dimethylallyl diphosphate + Isopentenyl diphosphate <=> Diphosphate + Geranyl diphosphate (R01658, EC 2.5.1.1). Catalysed by farnesyl diphosphate synthase: FJ695_04330.
2. Geranyl diphosphate + Isopentenyl diphosphate <=> trans,trans-Farnesyl diphosphate. Geranyl diphosphate + Isopentenyl diphosphate <=> Diphosphate + trans,trans-Farnesyl diphosphate (R02003, EC 2.5.1.10). Catalysed by farnesyl diphosphate synthase: FJ695_04330.
3. trans,trans-Farnesyl diphosphate + Isopentenyl diphosphate <=> Geranylgeranyl diphosphate. Reaction R02061. No gene is listed for this step.

[Methionine degradation (module M00035, partly present)]
1. L-Methionine <=> S-Adenosyl-L-methionine. Orthophosphate + Diphosphate + S-Adenosyl-L-methionine <=> ATP + L-Methionine + H2O (R00177, EC 2.5.1.6). Catalysed by S-adenosylmethionine synthetase: FJ695_02155.
2. S-Adenosyl-L-methionine <=> S-Adenosyl-L-homocysteine. Reaction R04858. No gene is listed for this step.
3. S-Adenosyl-L-homocysteine <=> L-Homocysteine. S-Adenosyl-L-homocysteine + H2O <=> Adenosine + L-Homocysteine (R00192, EC 3.13.2.1). Catalysed by adenosylhomocysteinase: FJ695_01555, FJ695_01815.
4. L-Serine + L-Homocysteine <=> L-Cystathionine. Reaction R01290. No gene is listed for this step.

[Galactose degradation, Leloir pathway, galactose => alpha-D-glucose-1P (module M00632, partly present)]
1. D-Galactose <=> alpha-D-Galactose (R10619, EC 5.1.3.3). Catalysed by aldose 1-epimerase: FJ695_00680, FJ695_09960.
2. alpha-D-Galactose <=> alpha-D-Galactose 1-phosphate. Reaction R01092. No gene is listed for this step.
3. alpha-D-Galactose 1-phosphate + UDP-glucose <=> UDP-alpha-D-galactose + D-Glucose 1-phosphate. Reaction R00955. No gene is listed for this step.
4. UDP-alpha-D-galactose <=> UDP-glucose. UDP-glucose <=> UDP-alpha-D-galactose (R00291, EC 5.1.3.2). Catalysed by UDP-glucose 4-epimerase: FJ695_03090, FJ695_23295, galE (FJ695_24135).

[UDP-GalNAcA biosynthesis, UDP-GlcNAc => UDP-GalNAcA (module M01036, partly present)]
1. UDP-N-acetyl-alpha-D-glucosamine <=> UDP-N-acetyl-2-amino-2-deoxy-D-glucuronate. UDP-N-acetyl-alpha-D-glucosamine + 2 NAD+ + H2O <=> UDP-N-acetyl-2-amino-2-deoxy-D-glucuronate + 2 NADH + 2 H+ (R00421, EC 1.1.1.136). Catalysed by UDP-N-acetyl-D-glucosamine/UDP-N-acetyl-D-galactosamine dehydrogenase: tviB (FJ695_03220).
2. UDP-N-acetyl-2-amino-2-deoxy-D-glucuronate <=> UDP-N-acetyl-D-galactosaminuronic acid. Reaction R08706. No gene is listed for this step.
3. From the substrate of step 1: UDP-N-acetyl-alpha-D-glucosamine <=> UDP-N-acetyl-D-galactosamine. Reaction R00418. No gene is listed for this step.
4. UDP-N-acetyl-D-galactosamine <=> UDP-N-acetyl-D-galactosaminuronic acid. UDP-N-acetyl-D-galactosamine + 2 NAD+ + H2O <=> UDP-N-acetyl-D-galactosaminuronic acid + 2 NADH + 2 H+ (R06894, EC 1.1.1.-). Catalysed by UDP-N-acetyl-D-glucosamine/UDP-N-acetyl-D-galactosamine dehydrogenase: tviB.

[Further reactions]
* 2-Hydroxymuconate <=> gamma-Oxalocrotonate (R03966, EC 5.3.2.6). Catalysed by 4-oxalocrotonate tautomerase: FJ695_26355.
* 2-Hydroxy-5-methyl-cis,cis-muconate <=> 2-Oxo-5-methyl-cis-muconate (R05389, EC 5.3.2.6). Catalysed by 4-oxalocrotonate tautomerase: FJ695_26355.
* Pyruvate <=> Oxaloacetate. ATP + Pyruvate + HCO3- <=> ADP + Orthophosphate + Oxaloacetate (R00344, EC 6.4.1.1). Catalysed by pyruvate carboxylase: pyc (FJ695_05770).
* 2-Oxoglutarate <=> L-Glutamate. L-Glutamate + NADP+ + H2O <=> 2-Oxoglutarate + Ammonia + NADPH + H+ (R00248, EC 1.4.1.13). Catalysed by glutamate synthase (NADPH) large chain: gltB (FJ695_07275); glutamate synthase (NADPH) small chain: FJ695_07270.
* 5-Methylthio-D-ribose <=> S-Methyl-5-thio-D-ribose 1-phosphate. ATP + 5-Methylthio-D-ribose <=> ADP + S-Methyl-5-thio-D-ribose 1-phosphate (R04143, EC 2.7.1.100). Catalysed by 5-methylthioribose kinase: FJ695_27745.
* 5'-Methylthioadenosine <=> S-Methyl-5-thio-D-ribose 1-phosphate. 5'-Methylthioadenosine + Orthophosphate <=> Adenine + S-Methyl-5-thio-D-ribose 1-phosphate (R01402, EC 2.4.2.28). Catalysed by 5'-methylthioadenosine phosphorylase: FJ695_11495; purine-nucleoside/S-methyl-5'-thioadenosine phosphorylase / adenosine deaminase: pgeF.
* S-Methyl-5-thio-D-ribose 1-phosphate <=> S-Methyl-5-thio-D-ribulose 1-phosphate (R04420, EC 5.3.1.23). Catalysed by methylthioribose-1-phosphate isomerase: mtnA (FJ695_11375), mtnA (FJ695_27750).
* 2-Methyl-6-phytylquinol <=> 2,3-Dimethyl-5-phytylquinol. 2-Methyl-6-phytylquinol + S-Adenosyl-L-methionine <=> 2,3-Dimethyl-5-phytylquinol + S-Adenosyl-L-homocysteine (R07501, EC 2.1.1.295). Catalysed by MPBQ/MSBQ methyltransferase: FJ695_03590.
* 6-Geranylgeranyl-2-methylbenzene-1,4-diol <=> 6-Geranylgeranyl-2,3-dimethylbenzene-1,4-diol. S-Adenosyl-L-methionine + 6-Geranylgeranyl-2-methylbenzene-1,4-diol <=> S-Adenosyl-L-homocysteine + 6-Geranylgeranyl-2,3-dimethylbenzene-1,4-diol (R10710, EC 2.1.1.295). Catalysed by MPBQ/MSBQ methyltransferase: FJ695_03590.
* Geranylgeranyl diphosphate <=> Prephytoene diphosphate. 2 Geranylgeranyl diphosphate <=> Diphosphate + Prephytoene diphosphate (R02065, EC 2.5.1.32). Catalysed by 15-cis-phytoene synthase: FJ695_18775.
* Prephytoene diphosphate <=> 15-cis-Phytoene. Prephytoene diphosphate <=> Diphosphate + 15-cis-Phytoene (R04218, EC 2.5.1.32). Catalysed by 15-cis-phytoene synthase: FJ695_18775.
* (5S,6S)-6-Amino-5-hydroxycyclohexa-1,3-diene-1-carboxylate <=> (1R,6S)-6-Amino-5-oxocyclohex-2-ene-1-carboxylate (R09707, EC 5.3.3.17). Catalysed by trans-2,3-dihydro-3-hydroxyanthranilate isomerase: FJ695_13950.
* 5-Oxopentanoate <=> Glutarate. 5-Oxopentanoate + NAD+ + H2O <=> Glutarate + NADH + H+ (R02401, EC 1.2.1.20). Catalysed by succinate-semialdehyde dehydrogenase / glutarate-semialdehyde dehydrogenase: FJ695_09965, FJ695_19525.
* Glutarate <=> Glutaryl-CoA. Glutarate + Succinyl-CoA <=> Glutaryl-CoA + Succinate (R13035, EC 2.8.3.-). Catalysed by glutaryl-CoA transferase: FJ695_01315, FJ695_22370.
* Glutaryl-CoA <=> Crotonoyl-CoA. Glutaryl-CoA + Electron-transferring flavoprotein <=> Crotonoyl-CoA + Reduced electron-transferring flavoprotein + CO2 (R02488, EC 1.3.8.6). Catalysed by glutaryl-CoA dehydrogenase: FJ695_02610.
* D-Lysine <=> 6-Amino-2-oxohexanoate (R13034). Catalysed by D-lysine oxidase: FJ695_24095.
* 2-Phosphoglycolate <=> Glycolate. 2-Phosphoglycolate + H2O <=> Glycolate + Orthophosphate (R01334, EC 3.1.3.18). Catalysed by phosphoglycolate phosphatase: FJ695_14035, FJ695_15195, FJ695_15265, FJ695_15310, gph (FJ695_20815).
* Glycolate + Oxygen <=> Glyoxylate + Hydrogen peroxide (R00475, EC 1.1.3.15). Catalysed by glycolate dehydrogenase FAD-linked subunit: FJ695_26925; glycolate dehydrogenase FAD-binding subunit: glcE (FJ695_26920); glycolate dehydrogenase iron-sulfur subunit: glcF (FJ695_26915).
* Glyoxylate + L-Glutamate <=> 2-Oxoglutarate + Glycine. Glycine + 2-Oxoglutarate <=> Glyoxylate + L-Glutamate (R00372, EC 2.6.1.44). Catalysed by alanine-glyoxylate transaminase / serine-glyoxylate transaminase / serine-pyruvate transaminase: FJ695_02630, FJ695_09270.
* Glyoxylate <=> Glycine. L-Alanine + Glyoxylate <=> Pyruvate + Glycine (R00369, EC 2.6.1.44). Catalysed by alanine-glyoxylate transaminase / serine-glyoxylate transaminase / serine-pyruvate transaminase: FJ695_02630, FJ695_09270.
* Hydroxypyruvate <=> D-Glycerate. D-Glycerate + NADP+ <=> Hydroxypyruvate + NADPH + H+ (R01392, EC 1.1.1.79, 1.1.1.81). Catalysed by glyoxylate/hydroxypyruvate reductase: FJ695_08100.
* D-Ribulose 1-phosphate <=> Glycerone phosphate. D-Ribulose 1-phosphate <=> Glycerone phosphate + Glycolaldehyde (R12696, EC 4.1.2.17). Catalysed by L-fuculose-phosphate aldolase: FJ695_19935.
* Demethylmenaquinol <=> Menaquinol. Demethylmenaquinol + S-Adenosyl-L-methionine <=> Menaquinol + S-Adenosyl-L-homocysteine (R09736, EC 2.1.1.163). Catalysed by demethylmenaquinone methyltransferase / 2-methoxy-6-polyprenyl-1,4-benzoquinol methylase: ubiE.
* 2-Polyprenyl-6-methoxyphenol <=> 2-Methoxy-6-all-trans-polyprenyl-1,4-benzoquinol. 2-Polyprenyl-6-methoxyphenol + Oxygen <=> 2-Methoxy-6-all-trans-polyprenyl-1,4-benzoquinol + H2O (R12658, EC 1.14.13.-). Catalysed by 2-octaprenyl-6-methoxyphenol hydroxylase: FJ695_05020, FJ695_18260.
* beta-D-Glucuronoside <=> D-Glucuronate. H2O + beta-D-Glucuronoside <=> D-Glucuronate + Alcohol (R01478, EC 3.2.1.31). Catalysed by beta-glucuronidase: FJ695_02955.
* D-Xylulose <=> D-Xylulose 5-phosphate. ATP + D-Xylulose <=> ADP + D-Xylulose 5-phosphate (R01639, EC 2.7.1.17). Catalysed by xylulokinase: xylB (FJ695_02685).
